AGORA2 Enterococcus faecalis 7330259 5: Glutamate metabolism
Organism: Enterococcus faecalis 7330259 5
7 reactions and 8 genes.

1. glutamate racemase (GLUR), EC 5.1.1.3
   D-Glutamate <-> L-glutamate  (cytosol)
   Genes: 1151202.3.70.peg

2. L-Alanine Transaminase (ALATA_L), EC 2.6.1.2
   2-Oxoglutarate + L-alanine <-> L-glutamate + Pyruvate  (cytosol)
   Genes: 1151202.3.253.peg

3. Glutamine Synthetase (GLNS), EC 6.3.1.2
   ATP + L-glutamate + Ammonium -> ADP + L-glutamine + H+ + phosphate  (cytosol)
   Genes: 1151202.3.933_18.peg

4. L-Glutamate:NADP+ oxidoreductase (transaminating) (GLUOX), EC 1.4.1.13
   2 L-glutamate + NADP+ <-> 2-Oxoglutarate + L-glutamine + H+ + NADPH  (cytosol)
   Genes: unknown gene and (Q9Y_RS09695 or Q9Y_RS09595)

5. glutamate dehydrogenase (NADP) (GLUDy), EC 1.4.1.4
   L-glutamate + H2O + NADP+ <-> 2-Oxoglutarate + H+ + NADPH + Ammonium  (cytosol)
   Genes: 1151202.3.353_8.peg

6. glutamate synthase (NADH2) (GLUSx), EC 1.4.1.13
   2-Oxoglutarate + L-glutamine + H+ + NADH -> 2 L-glutamate + NAD+  (cytosol)
   Genes: 1151202.3.1186_2.peg or 1151202.3.1206_2.peg

7. 1-pyrroline-5-carboxylate dehydrogenase (P5CD), EC 1.5.1.12
   1-Pyrroline-5-carboxylate + 2 H2O + NAD+ -> L-glutamate + H+ + NADH  (cytosol)